Methane metabolism in an organism or community that the file does not name
Subsystem of iCZ870_CGXII (zhangxinyuya/ecCZ870), a genome-scale metabolic model of an organism or community that the file does not name. It holds 5 reactions and 5 genes.
The model file names no subsystems; reactions are grouped by the subsystem or pathway that their identifiers have in BiGG, VMH, KEGG or MetaCyc, so a group may be only a fragment of its pathway.

reaction | equation | compartment | EC | gene rule | PMID
rxn03899_c: N,N,N-trimethylamine,NADPH:oxygen oxidoreductase (N-oxide-forming) | NADH + O2 + (CH3)3N → H2O + NAD + (CH3)3NO | cytosol | 1.14.13.148 | CEY17_RS06240 | -
rxn00430_c: methanol:NAD+ oxidoreductase(doi: 10.1128/AEM.02705-13) | NAD + Methanol → NADH + Formaldehyde + H+ | cytosol | 1.1.1.244 | adhP [CEY17_RS14290] | -
rxn00545_c: ATP:D-fructose-6-phosphate 1-phosphotransferase | ATP + D-fructose-6-phosphate → ADP + H+ + D-fructose-1,6-bisphosphate | cytosol | 2.7.1.11 | CEY17_RS06790 | -
rxn00549_c: D-Fructose-1,6-bisphosphate 1-phosphohydrolase | H2O + D-fructose-1,6-bisphosphate → Phosphate + D-fructose-6-phosphate | cytosol | 3.1.3.11 | glpX [CEY17_RS05695] | -
rxn00786_c: D-fructose-1,6-bisphosphate D-glyceraldehyde-3-phosphate-lyase (glycerone-phosphate-forming) | D-fructose-1,6-bisphosphate ⇌ Glycerone-phosphate + Glyceraldehyde3-phosphate | cytosol | 4.1.2.13 | fbaA [CEY17_RS14115] | -